A KEGG organism pathway
Organism: Arthrobacter sp. U41 (Prokaryotes > Bacteria > Actinomycetota > Arthrobacter)
Projected from a reference pathway through KEGG orthologs, so not all of it need apply to this organism.

Reaction sequence 1 (genes listed for only part of it):
Step 1: Phenylacetic acid => Phenylacetyl-CoA. ATP + Phenylacetic acid + CoA <=> AMP + Diphosphate + Phenylacetyl-CoA (R02539, EC 6.2.1.30). Catalysed by phenylacetate-CoA ligase: ASPU41_02270.
Step 2: Phenylacetyl-CoA => 2-(1,2-Epoxy-1,2-dihydrophenyl)acetyl-CoA. Phenylacetyl-CoA + Oxygen + NADPH + H+ <=> 2-(1,2-Epoxy-1,2-dihydrophenyl)acetyl-CoA + H2O + NADP+ (R09838, EC 1.14.13.149). Catalysed by ring-1,2-phenylacetyl-CoA epoxidase subunit PaaC: ASPU41_01985; ring-1,2-phenylacetyl-CoA epoxidase subunit PaaD: ASPU41_01980; ring-1,2-phenylacetyl-CoA epoxidase subunit PaaE: ASPU41_01975.
Step 3: 2-(1,2-Epoxy-1,2-dihydrophenyl)acetyl-CoA => 2-Oxepin-2(3H)-ylideneacetyl-CoA. Reaction R09837. No gene is listed for this step.
Step 4: 2-Oxepin-2(3H)-ylideneacetyl-CoA => 3-Oxo-5,6-dehydrosuberyl-CoA semialdehyde. 2-Oxepin-2(3H)-ylideneacetyl-CoA + H2O <=> 3-Oxo-5,6-dehydrosuberyl-CoA semialdehyde (R09836, EC 3.3.2.12). Catalysed by oxepin-CoA hydrolase / 3-oxo-5,6-dehydrosuberyl-CoA semialdehyde dehydrogenase: ASPU41_02290.
Step 5: 3-Oxo-5,6-dehydrosuberyl-CoA semialdehyde => 3-Oxo-5,6-dehydrosuberyl-CoA. 3-Oxo-5,6-dehydrosuberyl-CoA semialdehyde + NADP+ + H2O <=> 3-Oxo-5,6-dehydrosuberyl-CoA + NADPH + H+ (R09820, EC 1.2.1.91). Catalysed by oxepin-CoA hydrolase / 3-oxo-5,6-dehydrosuberyl-CoA semialdehyde dehydrogenase: ASPU41_02290.
Step 6: 3-Oxo-5,6-dehydrosuberyl-CoA => 5-Carboxy-2-pentenoyl-CoA. Reaction R09839. No gene is listed for this step.
Step 7: 5-Carboxy-2-pentenoyl-CoA => (3S)-3-Hydroxyadipyl-CoA. 5-Carboxy-2-pentenoyl-CoA + H2O <=> (3S)-3-Hydroxyadipyl-CoA (R06942, EC 4.2.1.17). Catalysed by enoyl-CoA hydratase: ASPU41_08065.
Step 8: (3S)-3-Hydroxyadipyl-CoA => 3-Oxoadipyl-CoA. (3S)-3-Hydroxyadipyl-CoA + NAD+ <=> 3-Oxoadipyl-CoA + NADH + H+ (R06941, EC 1.1.1.157). Catalysed by 3-hydroxybutyryl-CoA dehydrogenase: ASPU41_02330.
Step 9: 3-Oxoadipyl-CoA => Succinyl-CoA. Reaction R00829. No gene is listed for this step.

Further reactions:
* trans-Cinnamate => cis-3-(3-Carboxyethenyl)-3,5-cyclohexadiene-1,2-diol. trans-Cinnamate + Oxygen + NADH + H+ <=> cis-3-(3-Carboxyethenyl)-3,5-cyclohexadiene-1,2-diol + NAD+ (R06783, EC 1.14.12.19). Catalysed by 3-phenylpropionate/trans-cinnamate dioxygenase ferredoxin reductase component: ASPU41_06400, ASPU41_11475, ASPU41_17030, ASPU41_19585; 3-phenylpropionate/trans-cinnamate dioxygenase ferredoxin component: ASPU41_15575.
* Phenylpropanoate => cis-3-(Carboxy-ethyl)-3,5-cyclo-hexadiene-1,2-diol. Phenylpropanoate + Oxygen + NADH + H+ <=> cis-3-(Carboxy-ethyl)-3,5-cyclo-hexadiene-1,2-diol + NAD+ (R06782, EC 1.14.12.19). Catalysed by 3-phenylpropionate/trans-cinnamate dioxygenase ferredoxin reductase component: ASPU41_06400, ASPU41_11475, ASPU41_17030, ASPU41_19585; 3-phenylpropionate/trans-cinnamate dioxygenase ferredoxin component: ASPU41_15575.
* Phenylacetyl-CoA => Phenylacetic acid. Phenylacetyl-CoA + H2O <=> Phenylacetic acid + CoA (R09840, EC 3.1.2.-). Catalysed by acyl-CoA thioesterase: ASPU41_02265.
* Phenylpyruvate <=> L-Phenylalanine. L-Phenylalanine + 2-Oxoglutarate <=> Phenylpyruvate + L-Glutamate (R00694, EC 2.6.1.1, 2.6.1.9). Catalysed by aspartate aminotransferase: ASPU41_00960, ASPU41_12305; histidinol-phosphate aminotransferase: ASPU41_05125, ASPU41_10320, ASPU41_12585; aspartate aminotransferase: ASPU41_01750.
* 2-Phenylacetamide => Phenylacetic acid. 2-Phenylacetamide + H2O <=> Phenylacetic acid + Ammonia (R02540, EC 3.5.1.4). Catalysed by amidase: ASPU41_06770, amiE (ASPU41_20730).
* Phenethylamine <=> Phenylacetaldehyde. Phenethylamine + Oxygen + H2O <=> Phenylacetaldehyde + Ammonia + Hydrogen peroxide (R02613, EC 1.4.3.21). Catalysed by primary-amine oxidase: tynA (ASPU41_05960), tynA (ASPU41_06040).

Other genes on the map:
* ASPU41_01995: 1,2-phenylacetyl-CoA epoxidase subunit
* ASPU41_01990: 1,2-phenylacetyl-CoA epoxidase subunit

The pathway described above: Phenylalanine metabolism - Arthrobacter sp. U41
KEGG pathway aru00360
Class: Metabolism > Amino acid metabolism
